A KEGG organism pathway
Organism: Listeria monocytogenes L99 (serotype 4a) (Prokaryotes > Bacteria > Bacilli > Listeria)
The steps and any description are KEGG's general ones. This genome's genes are matched to them by orthology.

## Reactions
UDP-N-acetyl-alpha-D-glucosamine <=> UDP-N-acetyl-D-mannosamine (R00420, EC 5.1.3.14). Catalysed by UDP-N-acetylglucosamine 2-epimerase (non-hydrolysing): mnaA (lmo4a_2539).
D-Glucose 1-phosphate <=> UDP-glucose. UTP + D-Glucose 1-phosphate <=> Diphosphate + UDP-glucose (R00289, EC 2.7.7.9). Catalysed by UTP--glucose-1-phosphate uridylyltransferase: galU (lmo4a_1086).
N-Acetyl-alpha-D-glucosamine 1-phosphate => UDP-N-acetyl-alpha-D-glucosamine. UTP + N-Acetyl-alpha-D-glucosamine 1-phosphate <=> Diphosphate + UDP-N-acetyl-alpha-D-glucosamine (R00416, EC 2.7.7.23). Catalysed by bifunctional UDP-N-acetylglucosamine pyrophosphorylase / glucosamine-1-phosphate N-acetyltransferase: gcaD (lmo4a_0214).

Name of this pathway: O-Antigen nucleotide sugar biosynthesis - Listeria monocytogenes L99 (serotype 4a)
KEGG pathway lml00541
Class: Metabolism > Glycan biosynthesis and metabolism
